alpha-Linolenic acid metabolism - Bacillus thuringiensis Bt407
KEGG pathway btg00592
Organism: Bacillus thuringiensis Bt407 (Prokaryotes > Bacteria > Bacilli > Bacillus)
Projected from a reference pathway through KEGG orthologs, so not all of it need apply to this organism.
Class: Metabolism > Lipid metabolism

Reactions
3-Oxo-OPC8-CoA => OPC6-CoA. OPC6-CoA + Acetyl-CoA <=> CoA + 3-Oxo-OPC8-CoA (R07891, EC 2.3.1.16). Catalysed by acetyl-CoA acyltransferase: fadA (BTB_c52310).
3-Oxo-OPC6-CoA => OPC4-CoA. OPC4-CoA + Acetyl-CoA <=> CoA + 3-Oxo-OPC6-CoA (R07895, EC 2.3.1.16). Catalysed by acetyl-CoA acyltransferase: fadA.
3-Oxo-OPC4-CoA => (+)-7-Isojasmonic acid CoA. (+)-7-Isojasmonic acid CoA + Acetyl-CoA <=> CoA + 3-Oxo-OPC4-CoA (R07899, EC 2.3.1.16). Catalysed by acetyl-CoA acyltransferase: fadA.
